Biosynthesis of cofactors - Flavobacterium galactosidilyticum
KEGG pathway fgc01240
Organism: Flavobacterium galactosidilyticum (Prokaryotes > Bacteria > Bacteroidota > Flavobacterium)
Derived from the reference map by orthology, which does not show that the pathway is active here.
Class: Pathway map

Heme biosynthesis, plants and bacteria, glutamate => heme (module M00121, complete in this genome):
Step 1: L-Glutamate => L-Glutamyl-tRNA(Glu). tRNA(Glu) + L-Glutamate + ATP <=> L-Glutamyl-tRNA(Glu) + Diphosphate + AMP (R05578, EC 6.1.1.17). Catalysed by glutamyl-tRNA synthetase: gltX (LNP27_03915).
Step 2: L-Glutamyl-tRNA(Glu) => (S)-4-Amino-5-oxopentanoate. L-Glutamyl-tRNA(Glu) + NADPH + H+ <=> (S)-4-Amino-5-oxopentanoate + tRNA(Glu) + NADP+ (R04109, EC 1.2.1.70). Catalysed by glutamyl-tRNA reductase: hemA (LNP27_04145).
Step 3: (S)-4-Amino-5-oxopentanoate => 5-Aminolevulinate. 5-Aminolevulinate <=> (S)-4-Amino-5-oxopentanoate (R02272, EC 5.4.3.8). Catalysed by glutamate-1-semialdehyde 2,1-aminomutase: hemL (LNP27_07005).
Step 4: 5-Aminolevulinate => Porphobilinogen. 2 5-Aminolevulinate <=> Porphobilinogen + 2 H2O (R00036, EC 4.2.1.24). Catalysed by porphobilinogen synthase: hemB (LNP27_04185).
Step 5: Porphobilinogen => Hydroxymethylbilane. 4 Porphobilinogen + H2O <=> Hydroxymethylbilane + 4 Ammonia (R00084, EC 2.5.1.61). Catalysed by hydroxymethylbilane synthase: hemC (LNP27_04150).
Step 6: Hydroxymethylbilane => Uroporphyrinogen III. Hydroxymethylbilane <=> Uroporphyrinogen III + H2O (R03165, EC 4.2.1.75). Catalysed by uroporphyrinogen-III synthase: LNP27_04165, LNP27_05425.
Step 7: Uroporphyrinogen III => Coproporphyrinogen III. Uroporphyrinogen III <=> Coproporphyrinogen III + 4 CO2 (R03197, EC 4.1.1.37). Catalysed by uroporphyrinogen decarboxylase: hemE (LNP27_04170).
Step 8: Coproporphyrinogen III => Protoporphyrinogen IX. Coproporphyrinogen III + Oxygen <=> Protoporphyrinogen IX + 2 CO2 + 2 H2O (R03220, EC 1.3.3.3). Catalysed by coproporphyrinogen III oxidase: hemF (LNP27_04180). Alternatively: Coproporphyrinogen III + 2 S-Adenosyl-L-methionine <=> Protoporphyrinogen IX + 2 CO2 + 2 L-Methionine + 2 5'-Deoxyadenosine (R06895, EC 1.3.98.3). Catalysed by oxygen-independent coproporphyrinogen III oxidase: hemN (LNP27_07885).
Step 9: Protoporphyrinogen IX => Protoporphyrin. Protoporphyrinogen IX + 3 Acceptor <=> Protoporphyrin + 3 Reduced acceptor (R12605, EC 1.3.99.-). Catalysed by protoporphyrinogen IX oxidase: LNP27_04095.
Step 10: Protoporphyrin => Heme. Protoporphyrin + Fe2+ <=> Heme + 2 H+ (R00310, EC 4.98.1.1). Catalysed by protoporphyrin/coproporphyrin ferrochelatase: hemH (LNP27_04105).

Pyrimidine ribonucleotide biosynthesis, UMP => UDP/UTP,CDP/CTP (module M00052, complete in this genome):
Step 1: UMP <=> UDP. ATP + UMP <=> ADP + UDP (R00158, EC 2.7.4.22). Catalysed by uridylate kinase: pyrH (LNP27_05375).
Step 2: UDP <=> UTP. ATP + UDP <=> ADP + UTP (R00156, EC 2.7.4.6). Catalysed by nucleoside-diphosphate kinase: LNP27_07485.
Step 3: UTP => CTP. ATP + UTP + Ammonia <=> ADP + Orthophosphate + CTP (R00571, EC 6.3.4.2). Catalysed by CTP synthase: LNP27_00070. Alternatively: ATP + UTP + L-Glutamine + H2O <=> ADP + Orthophosphate + CTP + L-Glutamate (R00573, EC 6.3.4.2). Catalysed by CTP synthase: LNP27_00070.
Step 4: CTP <=> CDP. ATP + CDP <=> ADP + CTP (R00570, EC 2.7.4.6). Catalysed by nucleoside-diphosphate kinase: LNP27_07485.

NAD biosynthesis, aspartate => quinolinate => NAD (module M00115, complete in this genome):
Step 1: L-Aspartate => Iminoaspartate. L-Aspartate + Oxygen <=> Iminoaspartate + Hydrogen peroxide (R00481, EC 1.4.3.16). Catalysed by L-aspartate oxidase: nadB (LNP27_07370).
Step 2: Iminoaspartate => Quinolinate. Quinolinate + 2 H2O + Orthophosphate <=> Iminoaspartate + Glycerone phosphate (R04292, EC 2.5.1.72). Catalysed by quinolinate synthase: nadA (LNP27_07365).
Step 3: Quinolinate => Nicotinate D-ribonucleotide. Nicotinate D-ribonucleotide + Diphosphate + CO2 <=> Quinolinate + 5-Phospho-alpha-D-ribose 1-diphosphate (R03348, EC 2.4.2.19). Catalysed by nicotinate-nucleotide pyrophosphorylase (carboxylating): nadC (LNP27_12550).
Step 4: Nicotinate D-ribonucleotide => Deamino-NAD+. ATP + Nicotinate D-ribonucleotide <=> Diphosphate + Deamino-NAD+ (R03005, EC 2.7.7.18). Catalysed by nicotinate-nucleotide adenylyltransferase: LNP27_04570.
Step 5: Deamino-NAD+ => NAD+. ATP + Deamino-NAD+ + Ammonia <=> AMP + Diphosphate + NAD+ (R00189, EC 6.3.1.5). Catalysed by NAD+ synthase: nadE (LNP27_06470).

Coenzyme A biosynthesis, pantothenate => CoA (module M00120, complete in this genome):
Step 1: Pantothenate => D-4'-Phosphopantothenate. ATP + Pantothenate <=> ADP + D-4'-Phosphopantothenate (R03018, EC 2.7.1.33). Catalysed by type III pantothenate kinase: LNP27_02355.
Step 2: D-4'-Phosphopantothenate => (R)-4'-Phosphopantothenoyl-L-cysteine. CTP + D-4'-Phosphopantothenate + L-Cysteine <=> CMP + Diphosphate + (R)-4'-Phosphopantothenoyl-L-cysteine (R04231, EC 6.3.2.5). Catalysed by phosphopantothenoylcysteine decarboxylase / phosphopantothenate---cysteine ligase: coaBC (LNP27_12465).
Step 3: (R)-4'-Phosphopantothenoyl-L-cysteine => Pantetheine 4'-phosphate. (R)-4'-Phosphopantothenoyl-L-cysteine <=> Pantetheine 4'-phosphate + CO2 (R03269, EC 4.1.1.36). Catalysed by phosphopantothenoylcysteine decarboxylase / phosphopantothenate---cysteine ligase: coaBC.
Step 4: Pantetheine 4'-phosphate => Dephospho-CoA. ATP + Pantetheine 4'-phosphate <=> Diphosphate + Dephospho-CoA (R03035, EC 2.7.7.3). Catalysed by pantetheine-phosphate adenylyltransferase: coaD (LNP27_07995).
Step 5: Dephospho-CoA => CoA. ATP + Dephospho-CoA <=> ADP + CoA (R00130, EC 2.7.1.24). Catalysed by dephospho-CoA kinase: coaE (LNP27_12440).

Adenine ribonucleotide biosynthesis, IMP => ADP,ATP (module M00049, complete in this genome):
Step 1: IMP => N6-(1,2-Dicarboxyethyl)-AMP. GTP + IMP + L-Aspartate <=> GDP + Orthophosphate + N6-(1,2-Dicarboxyethyl)-AMP (R01135, EC 6.3.4.4). Catalysed by adenylosuccinate synthase: LNP27_00355.
Step 2: N6-(1,2-Dicarboxyethyl)-AMP => AMP. N6-(1,2-Dicarboxyethyl)-AMP <=> Fumarate + AMP (R01083, EC 4.3.2.2). Catalysed by adenylosuccinate lyase: purB (LNP27_13850).
Step 3: AMP => ADP. ATP + AMP <=> 2 ADP (R00127, EC 2.7.4.3). Catalysed by adenylate kinase: LNP27_01585.
Step 4: ADP => ATP. ATP + NDP <=> ADP + Nucleoside triphosphate (R00331, EC 2.7.4.6). Catalysed by nucleoside-diphosphate kinase: LNP27_07485.

Lipoic acid biosynthesis, plants and bacteria, octanoyl-ACP => dihydrolipoyl-E2/H (module M00881, complete in this genome):
Step 1: Octanoyl-[acp] => [Lipoyl-carrier protein E2]-N6-octanoyl-L-lysine. Octanoyl-[acp] + Lipoyl-carrier protein E2 <=> [Lipoyl-carrier protein E2]-N6-octanoyl-L-lysine + Acyl-carrier protein (R12427, EC 2.3.1.181). Catalysed by lipoyl(octanoyl) transferase: lipB (LNP27_07035).
Step 2: [Lipoyl-carrier protein E2]-N6-octanoyl-L-lysine => Enzyme N6-(dihydrolipoyl)lysine. [Lipoyl-carrier protein E2]-N6-octanoyl-L-lysine + [Fe-S] cluster scaffold protein carrying a [4Fe-4S]2+ cluster + 2 S-Adenosyl-L-methionine + 2 Reduced [2Fe-2S] ferredoxin + 8 H+ <=> Enzyme N6-(dihydrolipoyl)lysine + [Fe-S] cluster scaffold protein + 2 Hydrogen sulfide + 4 Fe2+ + 2 L-Methionine + 2 5'-Deoxyadenosine + 2 Oxidized [2Fe-2S] ferredoxin (R12423, EC 2.8.1.8). Catalysed by lipoyl synthase: lipA (LNP27_14845).
Step 3: From the substrate of step 1: Octanoyl-[acp] => [Glycine cleavage system H]-N6-octanoyl-L-lysine. Octanoyl-[acp] + Glycine cleavage system H <=> [Glycine cleavage system H]-N6-octanoyl-L-lysine + Acyl-carrier protein (R12428, EC 2.3.1.181). Catalysed by lipoyl(octanoyl) transferase: lipB.
Step 4: [Glycine cleavage system H]-N6-octanoyl-L-lysine => Dihydrolipoylprotein. [Glycine cleavage system H]-N6-octanoyl-L-lysine + [Fe-S] cluster scaffold protein carrying a [4Fe-4S]2+ cluster + 2 S-Adenosyl-L-methionine + 2 Reduced [2Fe-2S] ferredoxin + 8 H+ <=> Dihydrolipoylprotein + [Fe-S] cluster scaffold protein + 2 Hydrogen sulfide + 4 Fe2+ + 2 L-Methionine + 2 5'-Deoxyadenosine + 2 Oxidized [2Fe-2S] ferredoxin (R12424, EC 2.8.1.8). Catalysed by lipoyl synthase: lipA.

Riboflavin biosynthesis, plants and bacteria, GTP => riboflavin/FMN/FAD (module M00125, partly present):
Step 1: GTP => 2,5-Diamino-6-(5-phospho-D-ribosylamino)pyrimidin-4(3H)-one. GTP + 4 H2O <=> Formate + 2,5-Diamino-6-(5-phospho-D-ribosylamino)pyrimidin-4(3H)-one + 2 Orthophosphate (R00425, EC 3.5.4.25). Catalysed by 3,4-dihydroxy 2-butanone 4-phosphate synthase / GTP cyclohydrolase II: ribB (LNP27_09610).
Step 2: 2,5-Diamino-6-(5-phospho-D-ribosylamino)pyrimidin-4(3H)-one => 5-Amino-6-(5'-phosphoribosylamino)uracil. 2,5-Diamino-6-(5-phospho-D-ribosylamino)pyrimidin-4(3H)-one + H2O <=> 5-Amino-6-(5'-phosphoribosylamino)uracil + Ammonia (R03459, EC 3.5.4.26). Catalysed by diaminohydroxyphosphoribosylaminopyrimidine deaminase / 5-amino-6-(5-phosphoribosylamino)uracil reductase: ribD (LNP27_15195).
Step 3: 5-Amino-6-(5'-phosphoribosylamino)uracil => 5-Amino-6-(5'-phospho-D-ribitylamino)uracil. 5-Amino-6-(5'-phospho-D-ribitylamino)uracil + NADP+ <=> 5-Amino-6-(5'-phosphoribosylamino)uracil + NADPH + H+ (R03458, EC 1.1.1.193). Catalysed by diaminohydroxyphosphoribosylaminopyrimidine deaminase / 5-amino-6-(5-phosphoribosylamino)uracil reductase: ribD.
Step 4: 5-Amino-6-(5'-phospho-D-ribitylamino)uracil => 5-Amino-6-(1-D-ribitylamino)uracil. Reaction R07280. No gene is listed for this step.
Step 5: New starting compound: D-Ribulose 5-phosphate => L-3,4-Dihydroxybutan-2-one 4-phosphate. D-Ribulose 5-phosphate <=> L-3,4-Dihydroxybutan-2-one 4-phosphate + Formate (R07281, EC 4.1.99.12). Catalysed by 3,4-dihydroxy 2-butanone 4-phosphate synthase / GTP cyclohydrolase II: ribB.
Step 6: 5-Amino-6-(1-D-ribitylamino)uracil + L-3,4-Dihydroxybutan-2-one 4-phosphate => 6,7-Dimethyl-8-(D-ribityl)lumazine. 5-Amino-6-(1-D-ribitylamino)uracil + L-3,4-Dihydroxybutan-2-one 4-phosphate <=> 6,7-Dimethyl-8-(D-ribityl)lumazine + 2 H2O + Orthophosphate (R04457, EC 2.5.1.78). Catalysed by 6,7-dimethyl-8-ribityllumazine synthase: ribH (LNP27_14785).
Step 7: 6,7-Dimethyl-8-(D-ribityl)lumazine => Riboflavin. 2 6,7-Dimethyl-8-(D-ribityl)lumazine <=> Riboflavin + 5-Amino-6-(1-D-ribitylamino)uracil (R00066, EC 2.5.1.9). Catalysed by riboflavin synthase: LNP27_05180.
Step 8: Riboflavin => FMN. ATP + Riboflavin <=> ADP + FMN (R00549, EC 2.7.1.26). Catalysed by riboflavin kinase / FMN adenylyltransferase: LNP27_03250.
Step 9: FMN => FAD. ATP + FMN <=> Diphosphate + FAD (R00161, EC 2.7.7.2). Catalysed by riboflavin kinase / FMN adenylyltransferase: LNP27_03250.

Tetrahydrofolate biosynthesis, GTP => THF (module M00126, partly present):
Step 1: GTP => Formamidopyrimidine nucleoside triphosphate. GTP + H2O <=> Formamidopyrimidine nucleoside triphosphate (R00428, EC 3.5.4.16). Catalysed by GTP cyclohydrolase IA: folE (LNP27_00195), folE (LNP27_14275).
Step 2: Formamidopyrimidine nucleoside triphosphate => 2,5-Diaminopyrimidine nucleoside triphosphate. Formamidopyrimidine nucleoside triphosphate + H2O <=> 2,5-Diaminopyrimidine nucleoside triphosphate + Formate (R05046, EC 3.5.4.16). Catalysed by GTP cyclohydrolase IA: folE.
Step 3: 2,5-Diaminopyrimidine nucleoside triphosphate <=> 2,5-Diamino-6-(5'-triphosphoryl-3',4'-trihydroxy-2'-oxopentyl)-amino-4-oxopyrimidine (R05048, EC 3.5.4.16). Catalysed by GTP cyclohydrolase IA: folE.
Step 4: 2,5-Diamino-6-(5'-triphosphoryl-3',4'-trihydroxy-2'-oxopentyl)-amino-4-oxopyrimidine => 7,8-Dihydroneopterin 3'-triphosphate. 7,8-Dihydroneopterin 3'-triphosphate + H2O <=> 2,5-Diamino-6-(5'-triphosphoryl-3',4'-trihydroxy-2'-oxopentyl)-amino-4-oxopyrimidine (R04639, EC 3.5.4.16). Catalysed by GTP cyclohydrolase IA: folE.
Step 5: 7,8-Dihydroneopterin 3'-triphosphate => Dihydroneopterin phosphate. Reaction R04638. No gene is listed for this step.
Step 6: Dihydroneopterin phosphate => 7,8-Dihydroneopterin. Reaction R04621. No gene is listed for this step.
* Alternative to steps 5-6: 7,8-Dihydroneopterin 3'-triphosphate => 7,8-Dihydroneopterin. 7,8-Dihydroneopterin 3'-triphosphate + 3 H2O <=> 7,8-Dihydroneopterin + 3 Orthophosphate (R04620, EC 3.1.3.1). Catalysed by alkaline phosphatase: LNP27_13715; alkaline phosphatase D: LNP27_11760.
Step 7: 7,8-Dihydroneopterin => 6-(Hydroxymethyl)-7,8-dihydropterin. 7,8-Dihydroneopterin <=> Glycolaldehyde + 6-(Hydroxymethyl)-7,8-dihydropterin (R03504, EC 4.1.2.25). Catalysed by 7,8-dihydroneopterin aldolase/epimerase/oxygenase: folB (LNP27_03880).
Step 8: 6-(Hydroxymethyl)-7,8-dihydropterin => 6-Hydroxymethyl-7,8-dihydropterin diphosphate. Reaction R03503. No gene is listed for this step.
Step 9: From the product of step 7: 6-(Hydroxymethyl)-7,8-dihydropterin => Dihydropteroate. 6-(Hydroxymethyl)-7,8-dihydropterin + 4-Aminobenzoate <=> Dihydropteroate + H2O (R03066, EC 2.5.1.15). Catalysed by dihydropteroate synthase: folP (LNP27_12580).
Step 10: From the product of step 8: 6-Hydroxymethyl-7,8-dihydropterin diphosphate => Dihydropteroate. 6-Hydroxymethyl-7,8-dihydropterin diphosphate + 4-Aminobenzoate <=> Diphosphate + Dihydropteroate (R03067, EC 2.5.1.15). Catalysed by dihydropteroate synthase: folP.
Step 11: Dihydropteroate => Dihydrofolate. ATP + Dihydropteroate + L-Glutamate <=> ADP + Orthophosphate + Dihydrofolate (R02237, EC 6.3.2.12, 6.3.2.17). Catalysed by dihydrofolate synthase / folylpolyglutamate synthase: LNP27_01695.
Step 12: Dihydrofolate <=> Tetrahydrofolate. Tetrahydrofolate + NAD+ <=> Dihydrofolate + NADH + H+ (R00936, EC 1.5.1.3). Catalysed by dihydrofolate reductase: LNP27_02170. Alternatively: Tetrahydrofolate + NADP+ <=> Dihydrofolate + NADPH + H+ (R00939, EC 1.5.1.3). Catalysed by dihydrofolate reductase: LNP27_02170.

Menaquinone biosynthesis, chorismate (+ polyprenyl-PP) => menaquinol (module M00116, partly present):
Step 1: Chorismate <=> Isochorismate. Reaction R01717. No gene is listed for this step.
Step 2: Isochorismate => 2-Succinyl-5-enolpyruvyl-6-hydroxy-3-cyclohexene-1-carboxylate. Isochorismate + 2-Oxoglutarate <=> 2-Succinyl-5-enolpyruvyl-6-hydroxy-3-cyclohexene-1-carboxylate + CO2 (R08165, EC 2.2.1.9). Catalysed by 2-succinyl-5-enolpyruvyl-6-hydroxy-3-cyclohexene-1-carboxylate synthase: menD (LNP27_10370).
Step 3: 2-Succinyl-5-enolpyruvyl-6-hydroxy-3-cyclohexene-1-carboxylate => (1R,6R)-6-Hydroxy-2-succinylcyclohexa-2,4-diene-1-carboxylate. Reaction R08166. No gene is listed for this step.
Step 4: (1R,6R)-6-Hydroxy-2-succinylcyclohexa-2,4-diene-1-carboxylate => 2-Succinylbenzoate. 2-Succinylbenzoate + H2O <=> (1R,6R)-6-Hydroxy-2-succinylcyclohexa-2,4-diene-1-carboxylate (R04031, EC 4.2.1.113). Catalysed by o-succinylbenzoate synthase: LNP27_10425.
Step 5: 2-Succinylbenzoate => 2-Succinylbenzoyl-CoA. ATP + 2-Succinylbenzoate + CoA <=> AMP + Diphosphate + 2-Succinylbenzoyl-CoA (R04030, EC 6.2.1.26). Catalysed by o-succinylbenzoate---CoA ligase: LNP27_13070.
Step 6: 2-Succinylbenzoyl-CoA => 1,4-Dihydroxy-2-naphthoyl-CoA. 2-Succinylbenzoyl-CoA <=> 1,4-Dihydroxy-2-naphthoyl-CoA + H2O (R07263, EC 4.1.3.36). Catalysed by naphthoate synthase: LNP27_10395.
Step 7: 1,4-Dihydroxy-2-naphthoyl-CoA => 1,4-Dihydroxy-2-naphthoate. 1,4-Dihydroxy-2-naphthoyl-CoA + H2O <=> 1,4-Dihydroxy-2-naphthoate + CoA (R07262, EC 3.1.2.28). Catalysed by 1,4-dihydroxy-2-naphthoyl-CoA hydrolase: LNP27_08285.
Step 8: 1,4-Dihydroxy-2-naphthoate + all-trans-Polyprenyl diphosphate => Demethylmenaquinol. all-trans-Polyprenyl diphosphate + 1,4-Dihydroxy-2-naphthoate <=> Demethylmenaquinol + Diphosphate + CO2 (R10757, EC 2.5.1.74). Catalysed by 1,4-dihydroxy-2-naphthoate polyprenyltransferase: menA (LNP27_10410).
Step 9: Demethylmenaquinol => Menaquinol. Demethylmenaquinol + S-Adenosyl-L-methionine <=> Menaquinol + S-Adenosyl-L-homocysteine (R09736, EC 2.1.1.163). Catalysed by demethylmenaquinone methyltransferase / 2-methoxy-6-polyprenyl-1,4-benzoquinol methylase: ubiE (LNP27_02175).

Siroheme biosynthesis, glutamyl-tRNA => siroheme (module M00846, partly present):
Step 1: L-Glutamyl-tRNA(Glu) => (S)-4-Amino-5-oxopentanoate. Reaction R04109 (hemA), as in step 2 of module M00121.
Step 2: (S)-4-Amino-5-oxopentanoate => 5-Aminolevulinate. Reaction R02272 (hemL), as in step 3 of module M00121.
Step 3: 5-Aminolevulinate => Porphobilinogen. Reaction R00036 (hemB), as in step 4 of module M00121.
Step 4: Porphobilinogen => Hydroxymethylbilane. Reaction R00084 (hemC), as in step 5 of module M00121.
Step 5: Hydroxymethylbilane => Uroporphyrinogen III. Reaction R03165 (LNP27_04165, LNP27_05425), as in step 6 of module M00121.
Step 6: Uroporphyrinogen III => Precorrin 2. 2 S-Adenosyl-L-methionine + Uroporphyrinogen III <=> 2 S-Adenosyl-L-homocysteine + Precorrin 2 (R03194, EC 2.1.1.107). Catalysed by uroporphyrin-III C-methyltransferase: cobA (LNP27_02020).
Step 7: Precorrin 2 => Sirohydrochlorin. Precorrin 2 + NAD+ <=> Sirohydrochlorin + NADH + H+ (R03947, EC 1.3.1.76). Catalysed by precorrin-2 dehydrogenase: LNP27_02015.
Step 8: Sirohydrochlorin => Siroheme. Reaction R02864. No gene is listed for this step.

NAD biosynthesis, tryptophan => quinolinate => NAD (module M00912, partly present):
Step 1: L-Tryptophan => L-Formylkynurenine. L-Tryptophan + Oxygen <=> L-Formylkynurenine (R00678, EC 1.13.11.11). Catalysed by tryptophan 2,3-dioxygenase: LNP27_04685.
Step 2: L-Formylkynurenine => L-Kynurenine. Reaction R01959. No gene is listed for this step.
Step 3: L-Kynurenine => 3-Hydroxy-L-kynurenine. L-Kynurenine + Oxygen + NADPH + H+ <=> 3-Hydroxy-L-kynurenine + NADP+ + H2O (R01960, EC 1.14.13.9). Catalysed by kynurenine 3-monooxygenase: LNP27_01870.
Step 4: 3-Hydroxy-L-kynurenine => 3-Hydroxyanthranilate. 3-Hydroxy-L-kynurenine + H2O <=> 3-Hydroxyanthranilate + L-Alanine (R02668, EC 3.7.1.3). Catalysed by kynureninase: kynU (LNP27_01900).
Step 5: 3-Hydroxyanthranilate => 2-Amino-3-carboxymuconate semialdehyde. 3-Hydroxyanthranilate + Oxygen <=> 2-Amino-3-carboxymuconate semialdehyde (R02665, EC 1.13.11.6). Catalysed by 3-hydroxyanthranilate 3,4-dioxygenase: LNP27_04450.
Step 6: 2-Amino-3-carboxymuconate semialdehyde => Quinolinate. Quinolinate + H2O <=> 2-Amino-3-carboxymuconate semialdehyde (R04293). Non-enzymatic.
Step 7: Quinolinate => Nicotinate D-ribonucleotide. Reaction R03348 (nadC), as in step 3 of module M00115.
Step 8: Nicotinate D-ribonucleotide => Deamino-NAD+. Reaction R03005 (LNP27_04570), as in step 4 of module M00115.
Step 9: Deamino-NAD+ => NAD+. Reaction R00189 (nadE), as in step 5 of module M00115.

De novo pyrimidine biosynthesis, glutamine (+ PRPP) => UMP (module M00051, partly present):
Step 1: L-Glutamine => Carbamoyl phosphate. 2 ATP + L-Glutamine + HCO3- + H2O <=> 2 ADP + Orthophosphate + L-Glutamate + Carbamoyl phosphate (R00575, EC 6.3.5.5). Catalysed by carbamoyl-phosphate synthase large subunit: carB (LNP27_14330); carbamoyl-phosphate synthase small subunit: carA (LNP27_01345).
Step 2: Carbamoyl phosphate => N-Carbamoyl-L-aspartate. Carbamoyl phosphate + L-Aspartate <=> Orthophosphate + N-Carbamoyl-L-aspartate (R01397, EC 2.1.3.2). Catalysed by aspartate carbamoyltransferase catalytic subunit: LNP27_08915.
Step 3: N-Carbamoyl-L-aspartate => (S)-Dihydroorotate. (S)-Dihydroorotate + H2O <=> N-Carbamoyl-L-aspartate (R01993, EC 3.5.2.3). Catalysed by dihydroorotase: LNP27_05440, LNP27_13495.
Step 4: (S)-Dihydroorotate => Orotate. (S)-Dihydroorotate + Quinone <=> Orotate + Hydroquinone (R01868, EC 1.3.5.2). Catalysed by dihydroorotate dehydrogenase: LNP27_05495.
Step 5: Orotate + 5-Phospho-alpha-D-ribose 1-diphosphate => Orotidine 5'-phosphate. Orotidine 5'-phosphate + Diphosphate <=> Orotate + 5-Phospho-alpha-D-ribose 1-diphosphate (R01870, EC 2.4.2.10). Catalysed by orotate phosphoribosyltransferase: pyrE (LNP27_07970).
Step 6: Orotidine 5'-phosphate => UMP. Orotidine 5'-phosphate <=> UMP + CO2 (R00965, EC 4.1.1.23). Catalysed by orotidine-5'-phosphate decarboxylase: pyrF (LNP27_08860).

Pimeloyl-ACP biosynthesis, BioC-BioH pathway, malonyl-ACP => pimeloyl-ACP (module M00572, partly present):
Step 1: Malonyl-[acyl-carrier protein] => Malonyl-[acp] methyl ester. Reaction R09543. No gene is listed for this step.
Step 2: Malonyl-[acp] methyl ester => 3-Ketoglutaryl-[acp] methyl ester. Malonyl-[acp] methyl ester + Malonyl-[acyl-carrier protein] <=> 3-Ketoglutaryl-[acp] methyl ester + CO2 + Acyl-carrier protein (R10115, EC 2.3.1.179, 2.3.1.41). Catalysed by 3-oxoacyl-[acyl-carrier-protein] synthase I: LNP27_11570; 3-oxoacyl-[acyl-carrier-protein] synthase II: fabF (LNP27_04755).
Step 3: 3-Ketoglutaryl-[acp] methyl ester => 3-Hydroxyglutaryl-[acp] methyl ester. 3-Ketoglutaryl-[acp] methyl ester + NADPH + H+ <=> 3-Hydroxyglutaryl-[acp] methyl ester + NADP+ (R10116, EC 1.1.1.100). Catalysed by 3-oxoacyl-[acyl-carrier protein] reductase: LNP27_01135, fabG (LNP27_11880).
Step 4: 3-Hydroxyglutaryl-[acp] methyl ester => Enoylglutaryl-[acp] methyl ester. 3-Hydroxyglutaryl-[acp] methyl ester <=> Enoylglutaryl-[acp] methyl ester + H2O (R10117, EC 4.2.1.59). Catalysed by 3-hydroxyacyl-[acyl-carrier-protein] dehydratase: LNP27_11565.
Step 5: Enoylglutaryl-[acp] methyl ester => Glutaryl-[acp] methyl ester. Reaction R10118. No gene is listed for this step.
Step 6: Glutaryl-[acp] methyl ester => 3-Ketopimeloyl-[acp] methyl ester. Glutaryl-[acp] methyl ester + Malonyl-[acyl-carrier protein] <=> 3-Ketopimeloyl-[acp] methyl ester + CO2 + Acyl-carrier protein (R10119, EC 2.3.1.179, 2.3.1.41). Catalysed by 3-oxoacyl-[acyl-carrier-protein] synthase I: LNP27_11570; 3-oxoacyl-[acyl-carrier-protein] synthase II: fabF.
Step 7: 3-Ketopimeloyl-[acp] methyl ester => 3-Hydroxypimeloyl-[acp] methyl ester. 3-Ketopimeloyl-[acp] methyl ester + NADPH + H+ <=> 3-Hydroxypimeloyl-[acp] methyl ester + NADP+ (R10120, EC 1.1.1.100). Catalysed by 3-oxoacyl-[acyl-carrier protein] reductase: LNP27_01135, fabG.
Step 8: 3-Hydroxypimeloyl-[acp] methyl ester => Enoylpimeloyl-[acp] methyl ester. 3-Hydroxypimeloyl-[acp] methyl ester <=> Enoylpimeloyl-[acp] methyl ester + H2O (R10121, EC 4.2.1.59). Catalysed by 3-hydroxyacyl-[acyl-carrier-protein] dehydratase: LNP27_11565.
Step 9: Enoylpimeloyl-[acp] methyl ester => Pimeloyl-[acyl-carrier protein] methyl ester. Reaction R10122. No gene is listed for this step.
Step 10: Pimeloyl-[acyl-carrier protein] methyl ester => Pimeloyl-[acyl-carrier protein]. Reaction R09725. No gene is listed for this step.

Pantothenate biosynthesis, valine/L-aspartate => pantothenate (module M00119, partly present):
Step 1: L-Valine <=> 3-Methyl-2-oxobutanoic acid. L-Valine + 2-Oxoglutarate <=> 3-Methyl-2-oxobutanoic acid + L-Glutamate (R01214, EC 2.6.1.42). Catalysed by branched-chain amino acid aminotransferase: LNP27_08130, LNP27_14535.
Step 2: 3-Methyl-2-oxobutanoic acid => 2-Dehydropantoate. 5,10-Methylenetetrahydrofolate + 3-Methyl-2-oxobutanoic acid + H2O <=> Tetrahydrofolate + 2-Dehydropantoate (R01226, EC 2.1.2.11). Catalysed by 3-methyl-2-oxobutanoate hydroxymethyltransferase: panB (LNP27_08760).
Step 3: 2-Dehydropantoate => (R)-Pantoate. Reaction R02472. No gene is listed for this step.
Step 4: New starting compound: L-Aspartate => beta-Alanine. L-Aspartate <=> beta-Alanine + CO2 (R00489, EC 4.1.1.11). Catalysed by aspartate 1-decarboxylase: LNP27_03325.
Step 5: (R)-Pantoate + beta-Alanine => Pantothenate. ATP + (R)-Pantoate + beta-Alanine <=> AMP + Diphosphate + Pantothenate (R02473, EC 6.3.2.1). Catalysed by pantoate--beta-alanine ligase: panC (LNP27_03320).

C1-unit interconversion, prokaryotes (module M00140, partly present):
Step 1: Tetrahydrofolate => 5,10-Methylenetetrahydrofolate. 5,10-Methylenetetrahydrofolate + Glycine + H2O <=> Tetrahydrofolate + L-Serine (R00945, EC 2.1.2.1). Catalysed by glycine hydroxymethyltransferase: LNP27_12245.
Step 2: 5,10-Methylenetetrahydrofolate <=> 5,10-Methenyltetrahydrofolate. 5,10-Methylenetetrahydrofolate + NADP+ <=> 5,10-Methenyltetrahydrofolate + NADPH (R01220, EC 1.5.1.5). Catalysed by methylenetetrahydrofolate dehydrogenase (NADP+) / methenyltetrahydrofolate cyclohydrolase: LNP27_14895.
Step 3: 5,10-Methenyltetrahydrofolate <=> 10-Formyltetrahydrofolate. 5,10-Methenyltetrahydrofolate + H2O <=> 10-Formyltetrahydrofolate + H+ (R01655, EC 3.5.4.9). Catalysed by methylenetetrahydrofolate dehydrogenase (NADP+) / methenyltetrahydrofolate cyclohydrolase: LNP27_14895.
Step 4: 10-Formyltetrahydrofolate => Tetrahydrofolate. Reaction R00943. No gene is listed for this step.

Further reactions:
* Thiamin monophosphate => Thiamin diphosphate. ATP + Thiamin monophosphate <=> ADP + Thiamin diphosphate (R00617, EC 2.7.4.16). Catalysed by thiamine-monophosphate kinase: thiL (LNP27_03125).
* 2-Methoxy-6-all-trans-polyprenyl-1,4-benzoquinol => 5-Methoxy-2-methyl-3-(all-trans-polyprenyl)benzene-1,4-diol. S-Adenosyl-L-methionine + 2-Methoxy-6-all-trans-polyprenyl-1,4-benzoquinol <=> S-Adenosyl-L-homocysteine + 5-Methoxy-2-methyl-3-(all-trans-polyprenyl)benzene-1,4-diol (R09737, EC 2.1.1.201). Catalysed by demethylmenaquinone methyltransferase / 2-methoxy-6-polyprenyl-1,4-benzoquinol methylase: ubiE.
* Cob(II)yrinate a,c diamide => Adenosyl cobyrinate a,c diamide. 2 ATP + 2 Cob(II)yrinate a,c diamide + [Reduced NADPH---hemoprotein reductase] <=> 2 Triphosphate + 2 Adenosyl cobyrinate a,c diamide + [Oxidized NADPH---hemoprotein reductase] (R12184, EC 2.5.1.17). Catalysed by cob(I)alamin adenosyltransferase: LNP27_13790.
* Coproporphyrin III => Fe-coproporphyrin III. Fe-coproporphyrin III + 2 H+ <=> Coproporphyrin III + Fe2+ (R11329, EC 4.99.1.9). Catalysed by protoporphyrin/coproporphyrin ferrochelatase: hemH.
* D-Fructose 6-phosphate => D-Mannose 6-phosphate. D-Mannose 6-phosphate <=> D-Fructose 6-phosphate (R00772, EC 5.3.1.8). Catalysed by mannose-6-phosphate isomerase: LNP27_07245.
* UDP-glucose => UDP-glucuronate. UDP-glucose + H2O + 2 NAD+ <=> UDP-glucuronate + 2 NADH + 2 H+ (R00286, EC 1.1.1.22). Catalysed by UDPglucose 6-dehydrogenase: LNP27_01295.
* 2-Oxo-3-hydroxy-4-phosphobutanoate <=> O-Phospho-4-hydroxy-L-threonine. O-Phospho-4-hydroxy-L-threonine + 2-Oxoglutarate <=> 2-Oxo-3-hydroxy-4-phosphobutanoate + L-Glutamate (R05085, EC 2.6.1.52). Catalysed by phosphoserine aminotransferase: serC (LNP27_13410).
* 3-Amino-2-oxopropyl phosphate => Pyridoxine phosphate. 3-Amino-2-oxopropyl phosphate + 1-Deoxy-D-xylulose 5-phosphate <=> Pyridoxine phosphate + Orthophosphate + 2 H2O (R05838, EC 2.6.99.2). Catalysed by pyridoxine 5-phosphate synthase: LNP27_06080.
* Pyridoxine phosphate => Pyridoxal phosphate. Pyridoxine phosphate + Oxygen <=> Hydrogen peroxide + Pyridoxal phosphate (R00278, EC 1.4.3.5). Catalysed by pyridoxamine 5'-phosphate oxidase: pdxH (LNP27_08930).
* Thiamin monophosphate => Thiamine. Thiamin monophosphate + H2O <=> Thiamine + Orthophosphate (R02135, EC 3.1.3.1). Catalysed by alkaline phosphatase: LNP27_13715.
* Thiamine => Thiamin diphosphate. ATP + Thiamine <=> AMP + Thiamin diphosphate (R00619, EC 2.7.6.2). Catalysed by thiamine pyrophosphokinase: LNP27_13630.
* Pimeloyl-[acyl-carrier protein] => 8-Amino-7-oxononanoate. Pimeloyl-[acyl-carrier protein] + L-Alanine <=> 8-Amino-7-oxononanoate + Acyl-carrier protein + CO2 (R10124, EC 2.3.1.47). Catalysed by 8-amino-7-oxononanoate synthase: LNP27_13660.
* Pimeloyl-CoA => 8-Amino-7-oxononanoate. Pimeloyl-CoA + L-Alanine <=> 8-Amino-7-oxononanoate + CoA + CO2 (R03210, EC 2.3.1.47). Catalysed by 8-amino-7-oxononanoate synthase: LNP27_13660.
* 3-Aminopropanal => beta-Alanine. 3-Aminopropanal + NAD+ + H2O <=> beta-Alanine + NADH + H+ (R00904, EC 1.2.1.3). Catalysed by aldehyde dehydrogenase (NAD+): LNP27_08750.
* Chorismate => 4-Amino-4-deoxychorismate. Chorismate + L-Glutamine <=> 4-Amino-4-deoxychorismate + L-Glutamate (R01716, EC 2.6.1.85). Catalysed by para-aminobenzoate synthetase component I: LNP27_08670.
* Heme => Heme O. Heme + H2O + trans,trans-Farnesyl diphosphate <=> Heme O + Diphosphate (R07411, EC 2.5.1.141). Catalysed by heme o synthase: cyoE (LNP27_05950).
* Heme O => Heme A. Heme O + H2O + 2 Acceptor <=> Heme A + 2 Reduced acceptor (R07412, EC 1.17.99.9). Catalysed by heme a synthase: LNP27_07755.
* GTP => 7,8-Dihydroneopterin 3'-triphosphate. GTP + H2O <=> 7,8-Dihydroneopterin 3'-triphosphate + Formate (R00424, EC 3.5.4.16). Catalysed by GTP cyclohydrolase IA: folE.
* 7,8-Dihydroneopterin 3'-triphosphate => 6-Pyruvoyltetrahydropterin. 7,8-Dihydroneopterin 3'-triphosphate <=> 6-Pyruvoyltetrahydropterin + Triphosphate (R04286, EC 4.2.3.12). Catalysed by 6-pyruvoyltetrahydropterin/6-carboxytetrahydropterin synthase: LNP27_05270, LNP27_07235.
* NAD+ => NADP+. ATP + NAD+ <=> ADP + NADP+ (R00104, EC 2.7.1.23). Catalysed by NAD+ kinase: LNP27_06070.
* Dihydrofolate <=> Folate. Dihydrofolate + NAD+ <=> Folate + NADH + H+ (R02235, EC 1.5.1.3). Catalysed by dihydrofolate reductase: LNP27_02170.
* Folate => Tetrahydrofolate. Tetrahydrofolate + 2 NAD+ <=> Folate + 2 NADH + 2 H+ (R00937, EC 1.5.1.3). Catalysed by dihydrofolate reductase: LNP27_02170.
* Tetrahydrofolate <=> THF-L-glutamate. ATP + Tetrahydrofolate + L-Glutamate <=> ADP + Orthophosphate + THF-L-glutamate (R00942, EC 6.3.2.17). Catalysed by dihydrofolate synthase / folylpolyglutamate synthase: LNP27_01695.
* Folate => Tetrahydrofolate. Tetrahydrofolate + 2 NADP+ <=> Folate + 2 NADPH + 2 H+ (R00940, EC 1.5.1.3). Catalysed by dihydrofolate reductase: LNP27_02170.
* Dihydrofolate <=> Folate. Dihydrofolate + NADP+ <=> Folate + NADPH + H+ (R02236, EC 1.5.1.3). Catalysed by dihydrofolate reductase: LNP27_02170.
* Enzyme N6-(dihydrolipoyl)lysine <=> Enzyme N6-(lipoyl)lysine. Enzyme N6-(dihydrolipoyl)lysine + NAD+ <=> Enzyme N6-(lipoyl)lysine + NADH + H+ (R07618, EC 1.8.1.4). Catalysed by dihydrolipoyl dehydrogenase: lpdA (LNP27_08030), lpdA (LNP27_13100).
* L-Methionine => S-Adenosyl-L-methionine. Orthophosphate + Diphosphate + S-Adenosyl-L-methionine <=> ATP + L-Methionine + H2O (R00177, EC 2.5.1.6). Catalysed by S-adenosylmethionine synthetase: metK (LNP27_02085).
* Nicotinate => Nicotinate D-ribonucleotide. Nicotinate D-ribonucleotide + Diphosphate + ADP + Orthophosphate <=> Nicotinate + 5-Phospho-alpha-D-ribose 1-diphosphate + ATP + H2O + H+ (R01724, EC 6.3.4.21). Catalysed by nicotinate phosphoribosyltransferase: pncB (LNP27_13380).
* Cob(I)alamin => Cobamide coenzyme. ATP + Cob(I)alamin <=> Triphosphate + Cobamide coenzyme (R01492, EC 2.5.1.17). Catalysed by cob(I)alamin adenosyltransferase: LNP27_13790.
* 3-(4-Hydroxyphenyl)pyruvate => Homogentisate. 3-(4-Hydroxyphenyl)pyruvate + Oxygen <=> Homogentisate + CO2 (R02521, EC 1.13.11.27). Catalysed by 4-hydroxyphenylpyruvate dioxygenase: hppD (LNP27_04675).
* L-Cysteine => [Enzyme]-S-sulfanylcysteine. [Enzyme]-cysteine + L-Cysteine <=> [Enzyme]-S-sulfanylcysteine + L-Alanine (R07460, EC 2.8.1.7). Catalysed by cysteine desulfurase: LNP27_13250.
* 7,8-Dihydrobiopterin => Tetrahydrobiopterin. Tetrahydrobiopterin + NADP+ <=> 7,8-Dihydrobiopterin + NADPH + H+ (R11765, EC 1.5.1.3). Catalysed by dihydrofolate reductase: LNP27_02170.
* THF-polyglutamate <=> THF-polyglutamate. ATP + THF-polyglutamate(n) + L-Glutamate <=> ADP + Orthophosphate + THF-polyglutamate(n+1) (R04241, EC 6.3.2.17). Catalysed by dihydrofolate synthase / folylpolyglutamate synthase: LNP27_01695.

Modules complete in this genome:
* Adenine ribonucleotide biosynthesis, IMP => ADP,ATP (M00049)
* Pyrimidine ribonucleotide biosynthesis, UMP => UDP/UTP,CDP/CTP (M00052)
* NAD biosynthesis, aspartate => quinolinate => NAD (M00115)
* Coenzyme A biosynthesis, pantothenate => CoA (M00120)
* Heme biosynthesis, plants and bacteria, glutamate => heme (M00121)
* Lipoic acid biosynthesis, plants and bacteria, octanoyl-ACP => dihydrolipoyl-E2/H (M00881)
